benzoyl-CoA degradation I (aerobic) in an organism or community that the file does not name
Subsystem of TRUNC_070 (petemeng/metagenomics-best-practices), a genome-scale metabolic model of an organism or community that the file does not name. It holds 42 reactions and 3 genes.

- CoA + 3-Oxoadipyl-CoA => Acetyl-CoA + Succinyl-CoA in the cytosol. Succinyl-CoA:acetyl-CoA C-acyltransferase (EC 2.3.1.16, 2.3.1.9), encoded by TRUNC_070__k141_18579_16 or TRUNC_070__k141_56029_11.
- NAD + (S)-3-Hydroxybutyryl-CoA <=> H+ + NADH + Acetoacetyl-CoA in the cytosol. (S)-3-Hydroxybutanoyl-CoA:NAD+ oxidoreductase (EC 1.1.1.35), encoded by TRUNC_070__k141_18579_15.
- 3-Hydroxypropanoyl-CoA <=> H2O + Acrylyl-CoA in the cytosol. 3-Hydroxypropionyl-CoA hydro-lyase (EC 4.2.1.17), encoded by TRUNC_070__k141_18579_15.
- 3-Hydroxyisovaleryl-CoA <=> H+ + H2O + Dimethylacryloyl-CoA in the cytosol. 3-Hydroxyisopentyl-CoA hydro-lyase (EC 4.2.1.17), encoded by TRUNC_070__k141_18579_15.
- (S)-3-Hydroxydodecanoyl-CoA <=> H2O + (2E)-Dodecenoyl-CoA in the cytosol. (S)-3-Hydroxydodecanoyl-CoA hydro-lyase (EC 4.2.1.17), encoded by TRUNC_070__k141_18579_15.
- 2-methyl-3-hydroxy-butyryl-CoA <=> H2O + Tiglyl-CoA in the cytosol. (2S,3S)-3-Hydroxy-2-methylbutanoyl-CoA hydro-liase (EC 4.2.1.17), encoded by TRUNC_070__k141_18579_15.
- H+ + H2O + Tiglyl-CoA <=> 3-Hydroxy-2-methyl-butyryl-CoA in the cytosol. Enoyl-CoA-hydratase-1 (EC 4.2.1.17), encoded by TRUNC_070__k141_18579_15.
- H2O + Methacrylyl-CoA <=> (S)-3-Hydroxyisobutyryl-CoA in the cytosol. (S)-3-Hydroxyisobutyryl-CoA hydro-lyase (EC 4.2.1.17), encoded by TRUNC_070__k141_18579_15.
- NAD + (S)-3-Hydroxyhexadecanoyl-CoA <=> H+ + NADH + 3-Oxopalmitoyl-CoA in the cytosol. (S)-3-Hydroxyhexadecanoyl-CoA:NAD+ oxidoreductase (EC 1.1.1.35), encoded by TRUNC_070__k141_18579_15.
- (S)-3-Hydroxyhexadecanoyl-CoA <=> H2O + (2E)-Hexadecenoyl-CoA in the cytosol. (S)-3-Hydroxyhexadecanoyl-CoA hydro-lyase (EC 4.2.1.17), encoded by TRUNC_070__k141_18579_15.
- NAD + (S)-3-Hydroxydodecanoyl-CoA <=> H+ + NADH + 3-Oxododecanoyl-CoA in the cytosol. (S)-3-Hydroxydodecanoyl-CoA:NAD+ oxidoreductase (EC 1.1.1.35), encoded by TRUNC_070__k141_18579_15.
- NAD + (S)-Hydroxydecanoyl-CoA <=> H+ + NADH + 3-Oxodecanoyl-CoA in the cytosol. (S)-Hydroxydecanoyl-CoA:NAD+ oxidoreductase (EC 1.1.1.35), encoded by TRUNC_070__k141_18579_15.
- (S)-Hydroxydecanoyl-CoA <=> H2O + (2E)-Decenoyl-CoA in the cytosol. (S)-Hydroxydecanoyl-CoA hydro-lyase (EC 4.2.1.17), encoded by TRUNC_070__k141_18579_15.
- NAD + (S)-Hydroxyoctanoyl-CoA <=> H+ + NADH + 3-Oxooctanoyl-CoA in the cytosol. (S)-Hydroxyoctanoyl-CoA:NAD+ oxidoreductase (EC 1.1.1.35), encoded by TRUNC_070__k141_18579_15.
- (S)-Hydroxyoctanoyl-CoA <=> H2O + (2E)-Octenoyl-CoA in the cytosol. (S)-Hydroxyoctanoyl-CoA hydro-lyase (EC 4.2.1.17), encoded by TRUNC_070__k141_18579_15.
- NAD + (S)-Hydroxyhexanoyl-CoA <=> H+ + NADH + 3-Oxohexanoyl-CoA in the cytosol. (S)-Hydroxyhexanoyl-CoA:NAD+ oxidoreductase (EC 1.1.1.35), encoded by TRUNC_070__k141_18579_15.
- (S)-Hydroxyhexanoyl-CoA <=> H2O + (2E)-Hexenoyl-CoA in the cytosol. (S)-Hydroxyhexanoyl-CoA hydro-lyase (EC 4.2.1.17), encoded by TRUNC_070__k141_18579_15.
- NAD + 3alpha,7alpha,24-Trihydroxy-5beta-cholestanoyl-CoA <=> H+ + NADH + 3alpha,7alpha-Dihydroxy-5beta-24-oxocholestanoyl-CoA in the cytosol. 3alpha,7alpha,24-trihydroxy-5beta-cholestanoyl-CoA:NAD+ oxidoreductase (EC 1.1.1.35), encoded by TRUNC_070__k141_18579_15.
- NAD + 3alpha,7alpha,12alpha,24-Tetrahydroxy-5beta-cholestanoyl-CoA <=> H+ + NADH + 3alpha,7alpha,12alpha-Trihydroxy-5beta-24-oxocholestanoyl-CoA in the cytosol. 3alpha,7alpha,12alpha,24-tetrahydroxy-5beta-cholestanoyl-CoA:NAD+ oxidoreductase (EC 1.1.1.35), encoded by TRUNC_070__k141_18579_15.
- NAD + (24R,25R)-3alpha,7alpha,12alpha,24-Tetrahydroxy-5beta-cholestan-26- oyl-CoA <=> H+ + NADH + 3alpha,7alpha,12alpha-Trihydroxy-5beta-24-oxocholestanoyl-CoA in the cytosol. 3alpha,7alpha,12alpha,24-tetrahydroxy-5beta-cholestanoyl-CoA:NAD+ oxidoreductase (EC 1.1.1.35), encoded by TRUNC_070__k141_18579_15.
- NAD + (Hydroxymethylphenyl)succinyl-CoA <=> H+ + NADH + Benzoylsuccinyl-CoA in the cytosol. (3S)-3-Hydroxyacyl-CoA:NAD+ oxidoreductase (EC 1.1.1.35), encoded by TRUNC_070__k141_18579_15.
- H2O + cis-2-Methyl-5-isopropylhexa-2,5-dienoyl-CoA <=> 3-Hydroxy-2,6-dimethyl-5-methylene-heptanoyl-CoA in the cytosol. cis-2-Methyl-5-isopropylhexa-2,5-dienoyl-CoA hydro-lyase (EC 4.2.1.17), encoded by TRUNC_070__k141_18579_15.
- H2O + trans-2-Methyl-5-isopropylhexa-2,5-dienoyl-CoA <=> 3-Hydroxy-2,6-dimethyl-5-methylene-heptanoyl-CoA in the cytosol. trans-2-Methyl-5-isopropylhexa-2,5-dienoyl-CoA hydro-lyase (EC 4.2.1.17), encoded by TRUNC_070__k141_18579_15.
- H+ + NADH + 3-Oxoadipyl-CoA => NAD + (3S)-3-Hydroxyadipyl-CoA in the cytosol. (S)-3-hydroxyacyl-CoA:NAD+ oxidoreductase (EC 1.1.1.35), encoded by TRUNC_070__k141_18579_15.
- H2O + 5-Carboxy-2-pentenoyl-CoA <=> H+ + (3S)-3-Hydroxyadipyl-CoA in the cytosol. (3S)-3-hydroxyacyl-CoA hydro-lyase (EC 4.2.1.17), encoded by TRUNC_070__k141_18579_15.
- NAD + (S)-3-Hydroxyacyl-CoA <=> H+ + NADH + 3-Oxoacyl-CoA in the cytosol. (3S)-3-Hydroxyacyl-CoA:NAD+ oxidoreductase (EC 1.1.1.35), encoded by TRUNC_070__k141_18579_15.
- (S)-3-Hydroxyacyl-CoA <=> H2O + trans-2-Enoyl-CoA in the cytosol. (3S)-3-Hydroxyacyl-CoA hydro-lyase (EC 4.2.1.17), encoded by TRUNC_070__k141_18579_15.
- (R)-3-Hydroxyacyl-CoA <=> H2O + cis-2,3-Dehydroacyl-CoA in the cytosol. (3R)-3-Hydroxyacyl-CoA hydro-lyase (EC 4.2.1.17), encoded by TRUNC_070__k141_18579_15.
- H+ + NADH + 3-Oxotetradecanoyl-CoA => NAD + (S)-3-Hydroxytetradecanoyl-CoA in the cytosol. (S)-3-Hydroxytetradecanoyl-CoA:NAD+ oxidoreductase (EC 1.1.1.35), encoded by TRUNC_070__k141_18579_15.
- (S)-3-Hydroxytetradecanoyl-CoA <=> H2O + (2E)-Tetradecenoyl-CoA in the cytosol. (S)-3-Hydroxytetradecanoyl-CoA hydro-lyase (EC 4.2.1.17), encoded by TRUNC_070__k141_18579_15.
- 3-Hydroxy-OPC8-CoA <=> H2O + trans-2-Enoyl-OPC8-CoA in the cytosol. rxn07679 (EC 4.2.1.17), encoded by TRUNC_070__k141_18579_15.
- NAD + 3-Hydroxy-OPC8-CoA <=> H+ + NADH + 3-Oxo-OPC8-CoA in the cytosol. rxn07680 (EC 1.1.1.35), encoded by TRUNC_070__k141_18579_15.
- 3-Hydroxy-OPC6-CoA <=> H2O + trans-2-Enoyl-OPC6-CoA in the cytosol. rxn07683 (EC 4.2.1.17), encoded by TRUNC_070__k141_18579_15.
- NAD + 3-Hydroxy-OPC6-CoA <=> H+ + NADH + 3-Oxo-OPC6-CoA in the cytosol. rxn07684 (EC 1.1.1.35), encoded by TRUNC_070__k141_18579_15.
- 3-Hydroxy-OPC4-CoA <=> H2O + trans-2-Enoyl-OPC4-CoA in the cytosol. rxn07687 (EC 4.2.1.17), encoded by TRUNC_070__k141_18579_15.
- NAD + 3-Hydroxy-OPC4-CoA <=> H+ + NADH + 3-Oxo-OPC4-CoA in the cytosol. rxn07688 (EC 1.1.1.35), encoded by TRUNC_070__k141_18579_15.
- H2O + (2E)-5-Methylhexa-2,4-dienoyl-CoA <=> 3-Hydroxy-5-methylhex-4-enoyl-CoA in the cytosol. 3-hydroxy-5-methylhex-4-enoyl-CoA hydro-lyase (EC 4.2.1.17), encoded by TRUNC_070__k141_18579_15.
- NAD + 3-Hydroxy-5-methylhex-4-enoyl-CoA <=> H+ + NADH + 5-Methyl-3-oxo-4-hexenoyl-CoA in the cytosol. 3-hydroxy-5-methylhex-4-enoyl-CoA:NAD+ oxidoreductase (EC 1.1.1.35), encoded by TRUNC_070__k141_18579_15.
- (S)-3-Hydroxyoctadecanoyl-CoA <=> H2O + (2E)-Octadecenoyl-CoA in the cytosol. 3-hydroxyacyl-CoA dehydratase (3-hydroxyoctadecanoyl-CoA) (EC 4.2.1.17), encoded by TRUNC_070__k141_18579_15.
- NAD + (S)-3-Hydroxyoctadecanoyl-CoA => H+ + NADH + 3-Oxostearoyl-CoA in the cytosol. 3-hydroxyacyl-CoA dehydrogenase (3-oxooctadecanoyl-CoA) (EC 1.1.1.35), encoded by TRUNC_070__k141_18579_15.
- H+ + H2O + Methacrylyl-CoA <=> 3-Hydroxyisobutyryl-CoA in the cytosol. Enoyl-CoA hydratase (EC 4.2.1.17), encoded by TRUNC_070__k141_18579_15.
- NAD + (2R)-3-hydroxy-2-methylpropanoate <=> H+ + NADH + (2S)-2-methyl-3-oxopropanoate in the cytosol. 3-Hydroxy-2-methylpropanoate:NAD+ oxidoreductase (EC 1.1.1.35), encoded by TRUNC_070__k141_18579_15.